One subsystem of AGORA2 Campylobacter coli LMG 23336, a genome-scale metabolic model of Campylobacter coli LMG 23336, version 2.01: 3 reactions and 4 genes.

1. NADPH protein-disulfide oxidoreductase
   NADP+ + Protein dithiol <=> H+ + NADPH + Protein disulfide  (cytosol)
   Genes: CCO76_RS05710
   MetaNetX MNXR7442

2. triphosphoribosyl-dephospho-CoA synthase
   ATP + Dephospho-CoA + H+ <=> Adenine + 2-(5-triphosphoribosyl)-3-dephospho-CoA  (cytosol)
   Genes: WP_002829522.1 or CCO76_RS07050

3. Peptide-methionine thioredoxin-disulfide S-oxidoreductase
   H2O + Peptide-L-methionine + Oxidized thioredoxin <=> Peptide-L-methionine (R)-S-oxide + Reduced thioredoxin  (cytosol)
   Genes: CCO76_RS02865
   MetaNetX MNXR85179

Genes: CCO76_RS05710, WP_002829522.1, CCO76_RS07050, CCO76_RS02865

Subsystem: Others